EMBL GEMs Acetobacterium wieringae DSM 1911: Oxidative Phosphorylation
Organism: Acetobacterium wieringae DSM 1911
5 reactions and 3 genes.
The model file names no subsystems; reactions are grouped by the subsystem or pathway that their identifiers have in BiGG, VMH, KEGG or MetaCyc, so a group may be only a fragment of its pathway.

- ATP [cytosol] + H2O [cytosol] + Calcium [extracellular space] -> ADP [cytosol] + Calcium [cytosol] + H+ [cytosol] + Phosphate [cytosol]. Calcium transport via ABC system (EC 3.6.3.8), encoded by WP_070371300.1.
- 2 H+ [cytosol] + Menaquinol 8 [cytosol] + Nitrate [cytosol] -> H2O [cytosol] + Menaquinone 8 [cytosol] + Nitrite [cytosol] + 2 H+ [extracellular space]. Nitrate reductase (Menaquinol-8), no gene assigned.
- H+ + NADPH + Oxidized thioredoxin -> NADP+ + Reduced thioredoxin in the cytosol. Thioredoxin reductase (NADPH) (EC 1.8.1.9), encoded by WP_070370153.1 or WP_084633498.1.
- 2-Demethylmenaquinol 8 [cytosol] + Dimethyl sulfoxide [extracellular space] -> 2-Demethylmenaquinone 8 [cytosol] + Dimethyl sulfide [extracellular space] + H2O [extracellular space]. Dimethyl sulfoxide reductase (Demethylmenaquinol 8), no gene assigned.
- 2-Demethylmenaquinone 8 [cytosol] + 2 H+ [cytosol] + H2 [cytosol] -> 2-Demethylmenaquinol 8 [cytosol] + 2 H+ [periplasm]. Hydrogenase (Demethylmenaquinone-8: 2 protons) (periplasm) (EC 1.18.99.1), no gene assigned.